AGORA2 Clostridium clostridioforme CM201: Purine catabolism
Organism: Clostridium clostridioforme CM201
11 reactions and 23 genes.

- 5-amino-1-(5-phospho-D-ribosyl)imidazole-4-carboxylate + proton -> 5-amino-1-(5-phospho-D-ribosyl)imidazole + Carbon dioxide in the cytosol. 5aizc decarboxylase (EC 4.1.1.21), encoded by (unknown gene and g.32465.CDS.4008) or g.32465.CDS.4008.
- Adenosine + Water -> Adenine + D-ribose in the cytosol. adenosine hydrolase (EC 3.2.2.8), encoded by (g.32465.CDS.4235 or g.32465.CDS.2231) or g.32465.CDS.655.
- 2-deoxyadenosine + hydrogenphosphate <-> 2-Deoxy-D-ribose 1-phosphate + Adenine in the cytosol. Purine-Nucleoside Phosphorylase (Deoxyadenosine) (EC 2.4.2.1), encoded by g.32465.CDS.1629 or g.32465.CDS.3158 or g.32465.CDS.5113.
- Deoxyguanosine + hydrogenphosphate <-> 2-Deoxy-D-ribose 1-phosphate + Guanine in the cytosol. Purine-Nucleoside Phosphorylase (Deoxyguanosine) (EC 2.4.2.1, 2.4.2.4), encoded by g.32465.CDS.1629 or g.32465.CDS.3158 or g.32465.CDS.5113.
- Deoxyinosine + hydrogenphosphate <-> 2-Deoxy-D-ribose 1-phosphate + Hypoxanthine in the cytosol. Purine-Nucleoside Phosphorylase (Deoxyinosine) (EC 2.4.2.1, 2.4.2.4), encoded by g.32465.CDS.5113 or g.32465.CDS.3158 or g.32465.CDS.1629.
- Inosine + hydrogenphosphate <-> Hypoxanthine + alpha-D-Ribose 1-phosphate in the cytosol. Purine-Nucleoside Phosphorylase (Inosine) (EC 2.4.2.1, 2.4.2.15), encoded by g.32465.CDS.5113 or g.32465.CDS.3158 or g.32465.CDS.1629.
- Guanosine + hydrogenphosphate <-> Guanine + alpha-D-Ribose 1-phosphate in the cytosol. Purine-Nucleoside Phosphorylase (Guanosine) (EC 2.4.2.1, 2.4.2.15), encoded by g.32465.CDS.5113 or g.32465.CDS.1629 or g.32465.CDS.3158.
- Guanine + Water + proton -> Ammonium + Xanthine in the cytosol. Guanine Deaminase (EC 3.5.4.3), encoded by g.32465.CDS.325 or g.32465.CDS.5389 or g.32465.CDS.5015.
- 5-Phospho-alpha-D-ribose 1-diphosphate + Xanthine -> Diphosphate + Xanthosine 5-phosphate in the cytosol. xanthine phosphoribosyltransferase (EC 2.4.2.22, 2.4.2.8), encoded by 999410.3.2041.peg.
- Water + Nicotinamide adenine dinucleotide + Xanthine -> proton + Nicotinamide adenine dinucleotide - reduced + Urate in the cytosol. Xanthine:NAD+ Oxidoreductase (EC 1.17.1.4), encoded by (g.32465.CDS.5629 or g.32465.CDS.4484 or g.32465.CDS.2873 or g.32465.CDS.3535 or g.32465.CDS.4579) and (g.32465.CDS.5745 or g.32465.CDS.4254 or g.32465.CDS.2749) and (g.32465.CDS.4928 or g.32465.CDS.4087 or g.32465.CDS.2573).
- Water + IMP -> Inosine + hydrogenphosphate in the cytosol. 5-Nucleotidase (IMP) (EC 3.1.3.5, 3.1.3.99), encoded by g.32465.CDS.1054.